Gut microbiome atlas model msp_0019: Valine, leucine and isoleucine degradation
Organism: Bacteroides faecis (metagenomic species pangenome msp_0019)
17 reactions.
The model file names no subsystems; reactions are grouped by the subsystem or pathway that their identifiers have in BiGG, VMH, KEGG or MetaCyc, so a group may be only a fragment of its pathway.

1. (R)-2-Methyl-3-oxopropanoyl-CoA CoA-carbonylmutase, EC 5.4.99.2
   L-methylmalonyl-CoA ⇌ Succinyl-CoA  (cytosol)

2. L-Leucine:2-oxoglutarate aminotransferase, EC 2.6.1.42, 2.6.1.6, 2.6.1.67
   2-Oxoglutarate + L-Leucine ⇌ L-Glutamate + 4MOP  (cytosol)

3. L-Valine:2-oxoglutarate aminotransferase, EC 2.6.1.42, 2.6.1.6
   2-Oxoglutarate + L-Valine ⇌ L-Glutamate + 3-Methyl-2-oxobutanoate  (cytosol)

4. L-Isoleucine:2-oxoglutarate aminotransferase, EC 2.6.1.42
   2-Oxoglutarate + L-Isoleucine ⇌ L-Glutamate + 3MOP  (cytosol)

5. rxn07434, EC 1.2.4.4
   TPP + H+ + 3MOP → CO2 + 2-Methyl-1-hydroxybutyl-TPP  (cytosol)

6. rxn07435, EC 1.2.4.4
   Lipoamide + 2-Methyl-1-hydroxybutyl-TPP → TPP + S-(2-Methylbutanoyl)-dihydrolipoamide-E  (cytosol)

7. rxn07430, EC 1.2.4.4
   TPP + H+ + 3-Methyl-2-oxobutanoate → CO2 + 2-Methyl-1-hydroxypropyl-TPP  (cytosol)

8. rxn07431, EC 1.2.4.4
   Lipoamide + 2-Methyl-1-hydroxypropyl-TPP → TPP + S-(2-Methylpropionyl)-dihydrolipoamide  (cytosol)

9. rxn07432, EC 1.2.4.4
   TPP + H+ + 4MOP → CO2 + 3-Methyl-1-hydroxybutyl-TPP  (cytosol)

10. rxn07433, EC 1.2.4.4
   Lipoamide + 3-Methyl-1-hydroxybutyl-TPP → TPP + S-(3-Methylbutanoyl)-dihydrolipoamide-E  (cytosol)

11. Propanoyl-CoA:carbon-dioxide ligase (ADP-forming), EC 6.4.1.3
   ATP + Propionyl-CoA + H2CO3 → ADP + Phosphate + H+ + D-methylmalonyl-CoA  (cytosol)

12. (R)-2-Methyl-3-oxopropanoyl-CoA 2-epimerase, EC 5.1.99.1
   L-methylmalonyl-CoA ⇌ D-methylmalonyl-CoA  (cytosol)

13. 3-Hydroxyisopentyl-CoA hydro-lyase, EC 4.2.1.17
   3-Hydroxyisovaleryl-CoA → H2O + Dimethylacryloyl-CoA  (cytosol)

14. 3-Methylbutanoyl-CoA:(acceptor) 2,3-oxidoreductase, EC 1.3.99.3, 1.3.99.10
   FADH2 + Dimethylacryloyl-CoA → FAD + Isovaleryl-CoA  (cytosol)

15. 3-Methylcrotonoyl-CoA:carbon-dioxide ligase (ADP-forming), EC 6.4.1.4
   ATP + H2CO3 + Dimethylacryloyl-CoA ⇌ ADP + Phosphate + H+ + 3-Methylglutaconyl-CoA  (cytosol)

16. (2S,3S)-3-Hydroxy-2-methylbutanoyl-CoA hydro-liase, EC 4.2.1.17
   2-methyl-3-hydroxy-butyryl-CoA ⇌ H2O + Tiglyl-CoA  (cytosol)

17. (S)-3-Hydroxyisobutyryl-CoA hydro-lyase, EC 4.2.1.17
   H2O + Methacrylyl-CoA ⇌ (S)-3-Hydroxyisobutyryl-CoA  (cytosol)